One subsystem of Model Exported from COBRA Toolbox (hongzhonglu/yeast_GEM_multi_omics_analysis), a genome-scale metabolic model of Saccharomyces cerevisiae S288C: 12 reactions and 8 genes.

1. thiamin diphosphatase
   2 H2O + TDP => H+ + 2 phosphate + thiamine  (cytoplasm)
   Genes: PHO3 [YBR092C]
   Note: MetaNetX ID curated (PR #220)

2. thiamin phosphatase
   H2O + TMP => phosphate + thiamine  (cytoplasm)
   Genes: PHO3 [YBR092C]

3. 4-amino-5-hydroxymethyl-2-methylpyrimidine synthetase
   5'-phosphoribosyl-5-aminoimidazole => 4-amino-5-hydroxymethyl-2-methylpyrimidine + glycolaldehyde + H+ + phosphate  (cytoplasm)
   Genes: THI5 [YFL058W]
   Note: model.S(601,2491) curated (PR #222)

4. hydroxymethylpyrimidine kinase (ATP)
   4-amino-5-hydroxymethyl-2-methylpyrimidine + ATP => 4-amino-2-methyl-5-phosphomethylpyrimidine + ADP + H+  (cytoplasm)
   Genes: THI20 [YOL055C] or THI21 [YPL258C] or THI22 [YPR121W]

5. phosphomethylpyrimidine kinase
   4-amino-2-methyl-5-phosphomethylpyrimidine + ATP => 4-amino-2-methyl-5-diphosphomethylpyrimidine + ADP  (cytoplasm)
   Genes: THI20 [YOL055C] or THI21 [YPL258C] or THI22 [YPR121W]

6. thiamine-phosphate diphosphorylase
   4-amino-2-methyl-5-diphosphomethylpyrimidine + 4-methyl-5-(2-phosphonooxyethyl)thiazole + H+ => diphosphate + TMP  (cytoplasm)
   Genes: THI6 [YPL214C]

7. thiamine-phosphate kinase
   ATP + TMP => ADP + TDP  (cytoplasm)

8. thiaminase
   H2O + thiamine => 4-amino-5-hydroxymethyl-2-methylpyrimidine + 5-(2-hydroxyethyl)-4-methylthiazole + H+  (cytoplasm)

9. thiazole phosphate synthesis (ribose 5-phosphate)
   H+ + L-cysteine + L-glycine + O-acetyl-L-homoserine + ribose-5-phosphate => 4-methyl-5-(2-phosphonooxyethyl)thiazole + acetate + ammonium + carbon dioxide + gamma-aminobutyrate + 3 H2O + pyruvate  (cytoplasm)

10. thiazole phosphate synthesis (xylulose 5-phosphate)
   D-xylulose 5-phosphate + H+ + L-cysteine + L-glycine + O-acetyl-L-homoserine => 4-methyl-5-(2-phosphonooxyethyl)thiazole + acetate + ammonium + carbon dioxide + gamma-aminobutyrate + 3 H2O + pyruvate  (cytoplasm)

11. L-cysteine:sulfur-acceptor sulfurtransferase
   (sulfur carrier)-H + L-cysteine <=> L-alanine + (sulfur carrier)-SH  (cytoplasm)
   Genes: NFS1 [YCL017C]
   Note: added after new annotation (PR #142)

12. farnesyl diphosphatase
   farnesyl diphosphate + H2O => diphosphate + farnesol  (cytoplasm)
   Genes: PHO8 [YDR481C]
   Note: New rxns from databases curation (PR #304)

Genes: THI20, THI21, THI22, PHO3, THI6, THI5, NFS1, PHO8

Subsystem: Thiamine metabolism